Cardiolipin Biosynthesis CL(18:1(11Z)/18:2(9Z,12Z)/22:5(4Z,7Z,10Z,13Z,16Z)/22:5(7Z,10Z,13Z,16Z,19Z)) (SMP0094175, PW095196)

Organism: Rattus norvegicus
Category: Metabolic

Reactions and transport
1. NADH + Dihydroxyacetone phosphate + Hydrogen Ion => NAD + Glycerol 3-phosphate; enzyme: Glycerol-3-phosphate dehydrogenase [NAD(+)], cytoplasmic (Gpd1l)
2. Glycerol 3-phosphate + cis-Vaccenoyl-CoA => Coenzyme A + LPA(18:1(11Z)/0:0); enzyme: Glycerol-3-phosphate acyltransferase 2, mitochondrial (Gpat2)
3. Linoleoyl-CoA + LPA(18:1(11Z)/0:0) => Coenzyme A + PA(18:1(11Z)/18:2(9Z,12Z)); enzyme: 1-acylglycerol-3-phosphate O-acyltransferase 1
4. Transport: PA(18:1(11Z)/18:2(9Z,12Z)) [Mitochondrial Outer Membrane] => PA(18:1(11Z)/18:2(9Z,12Z)) [Mitochondrial Inner Membrane]
5. PA(18:1(11Z)/18:2(9Z,12Z)) + Cytidine triphosphate => CDP-DG(18:1(11Z)/18:2(9Z,12Z)) + Pyrophosphate; enzyme: Phosphatidate cytidylyltransferase (Cds2); EC 2.7.7.41
6. CDP-DG(18:1(11Z)/18:2(9Z,12Z)) + Glycerol 3-phosphate => Cytidine monophosphate + PGP(18:1(11Z)/18:2(9Z,12Z)); enzyme: CDP-diacylglycerol--glycerol-3-phosphate 3-phosphatidyltransferase (Pgs1); EC 2.7.8.5
7. PGP(18:1(11Z)/18:2(9Z,12Z)) + Water => PG(18:1(11Z)/18:2(9Z,12Z)) + Phosphate; enzyme: Phosphatidylglycerophosphatase and protein-tyrosine phosphatase 1 (Ptpmt1)
8. PG(18:1(11Z)/18:2(9Z,12Z)) + CDP-DG(22:5(4Z,7Z,10Z,13Z,16Z)/22:5(7Z,10Z,13Z,16Z,19Z)) => Cytidine monophosphate + CL(18:1(11Z)/18:2(9Z,12Z)/22:5(4Z,7Z,10Z,13Z,16Z)/22:5(7Z,10Z,13Z,16Z,19Z)); enzyme: Cardiolipin synthase (CMP-forming) (Crls1)

Linked pathways
Glycolysis via Dihydroxyacetone phosphate

Proteins
Phosphatidate cytidylyltransferase (Cds2, G3V8W2); Phosphatidylglycerophosphatase and protein-tyrosine phosphatase 1 (Ptpmt1, G3V7B6); CDP-diacylglycerol--glycerol-3-phosphate 3-phosphatidyltransferase (Pgs1, D4A5W8); Cardiolipin synthase (CMP-forming) (Crls1, Q5U2V5); Glycerol-3-phosphate dehydrogenase [NAD(+)] (Gpd1l, D3ZAP9); Glycerol-3-phosphate acyltransferase 2, mitochondrial (Gpat2, D3ZI76); 1-acylglycerol-3-phosphate O-acyltransferase 1

Metabolites
CDP-DG(18:1(11Z)/18:2(9Z,12Z)); CDP-DG(22:5(4Z,7Z,10Z,13Z,16Z)/22:5(7Z,10Z,13Z,16Z,19Z)); CL(18:1(11Z)/18:2(9Z,12Z)/22:5(4Z,7Z,10Z,13Z,16Z)/22:5(7Z,10Z,13Z,16Z,19Z)); Coenzyme A; Cytidine monophosphate; Cytidine triphosphate; Dihydroxyacetone phosphate; Glycerol 3-phosphate; Hydrogen Ion; LPA(18:1(11Z)/0:0); Linoleoyl-CoA; NAD; NADH; PA(18:1(11Z)/18:2(9Z,12Z)); PG(18:1(11Z)/18:2(9Z,12Z)); PGP(18:1(11Z)/18:2(9Z,12Z)); Phosphate; Pyrophosphate; Water; cis-Vaccenoyl-CoA

Description
Cardiolipin (CL) is an important component of the inner mitochondrial membrane where it constitutes about 20% of the total lipid composition. It is essential for the optimal function of numerous enzymes that are involved in mitochondrial energy metabolism (Wikipedia). Cardiolipin biosynthesis occurs mainly in the mitochondria, but there also exists an alternative synthesis route for CDP-diacylglycerol that takes place in the endoplasmic reticulum. This second route may supplement this pathway. All membrane-localized enzymes are coloured dark green in the image. First, dihydroxyacetone phosphate (or glycerone phosphate) from glycolysis is used by the cytosolic enzyme glycerol-3-phosphate dehydrogenase [NAD(+)] to synthesize sn-glycerol 3-phosphate. Second, the mitochondrial outer membrane enzyme glycerol-3-phosphate acyltransferase esterifies an acyl-group to the sn-1 position of sn-glycerol 3-phosphate to form 1-acyl-sn-glycerol 3-phosphate (lysophosphatidic acid or LPA). Third, the enzyme 1-acyl-sn-glycerol-3-phosphate acyltransferase converts LPA into phosphatidic acid (PA or 1,2-diacyl-sn-glycerol 3-phosphate) by esterifying an acyl-group to the sn-2 position of the glycerol backbone. PA is then transferred to the inner mitochondrial membrane to continue cardiolipin synthesis. Fourth, magnesium-dependent phosphatidate cytidylyltransferase catalyzes the conversion of PA into CDP-diacylglycerol. Fifth, CDP-diacylglycerol--glycerol-3-phosphate 3-phosphatidyltransferase synthesizes phosphatidylglycerophosphate (PGP). Sixth, phosphatidylglycerophosphatase and protein-tyrosine phosphatase dephosphorylates PGP to form phosphatidylglycerol (PG). Last, cardiolipin synthase catalyzes the synthesis of cardiolipin by transferring a phosphatidyl group from a second CDP-diacylglycerol to PG. It requires a divalent metal cation cofactor.